1101_or_mb1_mdr_rdr_dp_mb2_lib_bz_fix (JorgeAEP/JorgeEspejel_MasterThesis): Alternate Carbon Metabolism
Organism: an organism or community that the file does not name
155 reactions and 190 genes.
The model file names no subsystems; reactions are grouped by the subsystem or pathway that their identifiers have in BiGG, VMH, KEGG or MetaCyc, so a group may be only a fragment of its pathway.

- 2-dehydro-3-deoxy-D-arabinonate <=> Glycolaldehyde + Pyruvate in the cytosol. 2-dehydro-3-deoxy-D-arabinonate Aldolase, encoded by HAOEBK_01321.
- 2-Dehydro-3-deoxy-D-galactonate 6-phosphate <=> Glyceraldehyde 3-phosphate + Pyruvate in the cytosol. 2-dehydro-3-deoxy-6-phosphogalactonate aldolase (EC 4.1.2.21, 4.1.2.55), encoded by HAOEBK_02804. Rhea 24464, 24465; KEGG R01064; MetaNetX MNXR97220.
- D-Tagatose 1,6-biphosphate <=> Dihydroxyacetone phosphate + Glyceraldehyde 3-phosphate in the cytosol. Tagatose-bisphosphate aldolase (EC 4.1.2.40), encoded by HAOEBK_00275 or HAOEBK_01213. Rhea 22948, 22949; KEGG R01069; MetaNetX MNXR104798.
- Dihydroxyacetone phosphate + H2O => Dihydroxyacetone + Phosphate in the cytosol. Alkaline phosphatase (EC 3.1.3.1, 3.1.3.2), encoded by HAOEBK_01451. Rhea 51728, 51729; KEGG R01010; MetaNetX MNXR95764.
- Dihydroxyacetone + Phosphoenolpyruvate => Dihydroxyacetone phosphate + Pyruvate in the cytosol. Dihydroxyacetone phosphotransferase (EC 2.7.1.121), encoded by HAOEBK_01454 or (HAOEBK_01454 and HAOEBK_01455 and HAOEBK_05418) or (HAOEBK_01455 and HAOEBK_05418 and HAOEBK_05907) or (HAOEBK_01455 and HAOEBK_02651 and HAOEBK_05418 and HAOEBK_05907). Rhea 18381, 18382; KEGG R01012; MetaNetX MNXR97364.
- L-Fuculose 1-phosphate <=> Dihydroxyacetone phosphate + L-Lactaldehyde in the cytosol. L-fuculose 1-phosphate aldolase (EC 4.1.2.17), encoded by HAOEBK_00203 or HAOEBK_00338 or HAOEBK_03942. Rhea 12933, 12934; KEGG R02262; MetaNetX MNXR99470.
- Glycerol 3-phosphate + Nicotinamide adenine dinucleotide phosphate <=> Dihydroxyacetone phosphate + H+ + Nicotinamide adenine dinucleotide phosphate - reduced in the cytosol. Glycerol-3-phosphate dehydrogenase (NADP) (EC 1.1.1.94), encoded by HAOEBK_05610. Rhea 11096, 11097; KEGG R00844; MetaNetX MNXR99877.
- L-Rhamnulose 1-phosphate <=> Dihydroxyacetone phosphate + L-Lactaldehyde in the cytosol. Rhamnulose-1-phosphate aldolase (EC 4.1.2.19), no gene assigned. Rhea 19689, 19690; KEGG R02263; MetaNetX MNXR104043.
- H2O + L-Lactaldehyde + Nicotinamide adenine dinucleotide => 2 H+ + L-Lactate + Nicotinamide adenine dinucleotide - reduced in the cytosol. Lactaldehyde dehydrogenase (EC 1.2.1.22), encoded by HAOEBK_00227 or HAOEBK_00253 or HAOEBK_01014 or HAOEBK_01017 or HAOEBK_01177 or HAOEBK_01699 or HAOEBK_02993 or HAOEBK_04717 or HAOEBK_04852. Rhea 14277, 14278; KEGG R01446; MetaNetX MNXR101018.
- H+ + L-Lactaldehyde + Nicotinamide adenine dinucleotide - reduced <=> (S)-Propane-1,2-diol + Nicotinamide adenine dinucleotide in the cytosol. Lacaldehyde reductase (S-propane-1,2-diol forming) (EC 1.1.1.77), encoded by HAOEBK_00475 or HAOEBK_01837 or HAOEBK_03724. Rhea 15933, 15934; KEGG R02258; MetaNetX MNXR95714.
- Methylisocitrate <=> Pyruvate + Succinate in the cytosol. Methylisocitrate lyase (EC 4.1.3.30), encoded by HAOEBK_02597 or HAOEBK_04569. Rhea 16809, 16810; KEGG R00409; MetaNetX MNXR101415.
- 3-Methylbutanoic acid + Succinyl-CoA <=> Isovaleryl-CoA + Succinate in the cytosol. 3-oxoacid CoA-transferase (Succinyl-CoA: 3-methylbutanoate), no gene assigned. MetaNetX MNXR102149.
- Flavin adenine dinucleotide oxidized + Isovaleryl-CoA <=> Flavin adenine dinucleotide reduced + 3-Methylbut-2-enoyl-CoA in the cytosol. 3-Methylbutanoyl-CoA:(acceptor) 2,3-oxidoreductase (EC 1.3.8.4, 1.3.8.7, 1.3.99.10), encoded by HAOEBK_02442. Rhea 12276, 12277; KEGG R04095; MetaNetX MNXR95318.
- 2-Hydroxyhepta-2-4-dienedioate + H2O => 2,4-Dihydroxyhept-2-enedioate in the cytosol. 2hh24dd hydratase, encoded by HAOEBK_05319. MetaNetX MNXR137939.
- 2,4-Dihydroxyhept-2-enedioate => Pyruvate + Succinic semialdehyde in the cytosol. 2,4-dihydroxyhept-2-ene-1,7-dioic acid aldolase (EC 4.1.2.52), encoded by HAOEBK_05320 or (HAOEBK_00991 and HAOEBK_05320) or (HAOEBK_01066 and HAOEBK_05320). KEGG R01647; MetaNetX MNXR138233.
- 2-Inosose => D-2,3-Diketo 4-deoxy-epi-inositol + H2O in the cytosol. 2-Inosose dehydratase (EC 4.2.1.44), encoded by HAOEBK_01063. Rhea 14065, 14066; KEGG R02782, R05659; MetaNetX MNXR137940.
- D-Ribulose 5-phosphate <=> D-Arabinose 5-phosphate in the cytosol. Arabinose-5-phosphate isomerase (EC 5.3.1.13), encoded by HAOEBK_05087 or HAOEBK_05340. Rhea 23104, 23105; KEGG R01530; MetaNetX MNXR95132.
- N-acetylmuramate 6-phosphate + H2O => N-Acetyl-D-glucosamine 6-phosphate + D-Lactate in the cytosol. N-acetylmuramate 6-phosphate hydrolase (EC 4.2.1.126), encoded by HAOEBK_04433. Rhea 26410, 26411; KEGG R08555; MetaNetX MNXR95273.
- N-Acetyl-D-glucosamine 6-phosphate + H2O => Acetate + D-Glucosamine 6-phosphate in the cytosol. N-acetylglucosamine-6-phosphate deacetylase (EC 3.5.1.25), encoded by HAOEBK_04437. Rhea 22936, 22937; KEGG R02059; MetaNetX MNXR95528.
- D-Glucosamine 6-phosphate + H2O => D-Fructose 6-phosphate + Ammonium in the cytosol. Glucosamine-6-phosphate deaminase (EC 3.5.99.6), encoded by HAOEBK_01000. KEGG R00765; MetaNetX MNXR99905.
- D-Fructose 6-phosphate + H2O => D-Fructose + Phosphate in the cytosol. D-fructose 6-phosphate phosphatase, encoded by HAOEBK_01996. MetaNetX MNXR99077.
- ATP + D-Fructose => ADP + D-Fructose 6-phosphate + H+ in the cytosol. Hexokinase (D-fructose:ATP) (EC 2.7.1.1, 2.7.1.4), encoded by HAOEBK_02318. KEGG R00867; MetaNetX MNXR100614.
- D-Mannitol 1-phosphate + Nicotinamide adenine dinucleotide <=> D-Fructose 6-phosphate + H+ + Nicotinamide adenine dinucleotide - reduced in the cytosol. Mannitol-1-phosphate 5-dehydrogenase (EC 1.1.1.17), no gene assigned. Rhea 19661, 19662; KEGG R02703; MetaNetX MNXR101311.
- D-Mannose 6-phosphate <=> D-Fructose 6-phosphate in the cytosol. Mannose-6-phosphate isomerase (EC 5.3.1.8), encoded by HAOEBK_01356 or HAOEBK_05577. KEGG R01819; MetaNetX MNXR101382.
- Nicotinamide adenine dinucleotide + D-Sorbitol 6-phosphate <=> D-Fructose 6-phosphate + H+ + Nicotinamide adenine dinucleotide - reduced in the cytosol. Sorbitol-6-phosphate dehydrogenase (EC 1.1.1.140), no gene assigned. Rhea 19837, 19838; KEGG R05607; MetaNetX MNXR104285.
- D-Glucose <=> D-Fructose in the cytosol. Xylose isomerase (EC 5.3.1.5), encoded by HAOEBK_05213. Rhea 28546, 28547; KEGG R00307; MetaNetX MNXR105254.
- N-Acetyl-D-mannosamine 6-phosphate <=> N-Acetyl-D-glucosamine 6-phosphate in the cytosol. N-acetylmannosamine 6-phosphate epimerase (EC 5.1.3.9), no gene assigned. Rhea 25257, 25258; KEGG R02087; MetaNetX MNXR95804.
- Adenosine + H2O => Adenine + D-Ribose in the cytosol. Adenosine hydrolase (EC 3.2.2.1, 3.2.2.7, 3.2.2.8), encoded by HAOEBK_02278 or HAOEBK_05233. Rhea 18669, 18670; KEGG R01245; MetaNetX MNXR95459.
- ATP + D-Ribose => ADP + H+ + Alpha-D-Ribose 5-phosphate in the cytosol. Ribokinase (EC 2.7.1.15), encoded by HAOEBK_01665 or HAOEBK_02281. MetaNetX MNXR103431.
- Alpha-D-Ribose 1-phosphate <=> Alpha-D-Ribose 5-phosphate in the cytosol. Phosphopentomutase (EC 5.4.2.2, 5.4.2.7), encoded by HAOEBK_02024 or HAOEBK_05159. MetaNetX MNXR103115.
- H2O + Alpha-D-Ribose 5-phosphate => Phosphate + D-Ribose in the cytosol. Ribose 5-phosphate phosphatase, encoded by HAOEBK_01996. MetaNetX MNXR103410.
- Methanol + Nicotinamide adenine dinucleotide <=> Formaldehyde + H+ + Nicotinamide adenine dinucleotide - reduced in the cytosol. Alcohol dehydrogenase (methanol) (EC 1.1.1.244), encoded by HAOEBK_00475. Rhea 19401, 19402; KEGG R00605; MetaNetX MNXR95708.
- D-Glyceraldehyde + H+ + Nicotinamide adenine dinucleotide - reduced <=> Glycerol + Nicotinamide adenine dinucleotide in the cytosol. Alcohol dehydrogenase (glycerol) (EC 1.1.1.21, 1.1.1.72), encoded by HAOEBK_00475 or HAOEBK_00697 or HAOEBK_00767 or HAOEBK_04513 or HAOEBK_04717 or HAOEBK_04852. Rhea 30027, 30028; KEGG R01036; MetaNetX MNXR95709.
- ATP + Glycerol => ADP + Glycerol 3-phosphate + H+ in the cytosol. Glycerol kinase (EC 2.7.1.30), encoded by HAOEBK_00685 or HAOEBK_01034 or HAOEBK_04824. Rhea 21644, 21645; KEGG R00847; MetaNetX MNXR100348.
- Glycerol 3-phosphate + H2O => Glycerol + Phosphate in the cytosol. Glycerol-3-phosphatase (EC 3.1.3.2, 3.1.3.21), encoded by HAOEBK_02779. KEGG R00841; MetaNetX MNXR99894.
- Butanol + Nicotinamide adenine dinucleotide <=> Butanal + H+ + Nicotinamide adenine dinucleotide - reduced in the cytosol. Alcohol dehydrogenase (butanol) (EC 1.1.1.-), encoded by HAOEBK_00697 or HAOEBK_04513. Rhea 33199, 33200; KEGG R03544; MetaNetX MNXR95728.
- Butanal + H2O + Nicotinamide adenine dinucleotide => Butyrate (n-C4:0) + 2 H+ + Nicotinamide adenine dinucleotide - reduced in the cytosol. Aldehyde dehydrogenase (butanal, NAD), encoded by HAOEBK_00227. MetaNetX MNXR95755.
- Acetyl-CoA + Butyrate (n-C4:0) => Acetate + Butanoyl-CoA in the cytosol. Acetyl-CoA:butyrate-CoA transferase (EC 2.8.3.8), encoded by HAOEBK_02139. MetaNetX MNXR96217.
- H2O + Nicotinamide adenine dinucleotide + Phenylacetaldehyde <=> 2 H+ + Nicotinamide adenine dinucleotide - reduced + Phenylacetic acid in the cytosol. Aldehyde dehydrogenase (phenylacetaldehyde, NAD) (EC 1.2.1.39, 1.2.1.5), encoded by HAOEBK_00227 or HAOEBK_00253 or HAOEBK_00951 or HAOEBK_01017 or HAOEBK_01177 or HAOEBK_02993 or HAOEBK_04717. Rhea 21392, 21393; KEGG R02536; MetaNetX MNXR95743.
- ATP + Coenzyme A + Phenylacetic acid => AMP + Phenylacetyl-CoA + Diphosphate in the cytosol. Phenylacetate-CoA ligase (EC 6.2.1.30), encoded by HAOEBK_05270. Rhea 20956, 20957; KEGG R02539; MetaNetX MNXR102315.
- H+ + Nicotinamide adenine dinucleotide phosphate - reduced + O2 + Phenylacetyl-CoA => H2O + Nicotinamide adenine dinucleotide phosphate + Ring 1,2-epoxyphenylacetyl-CoA in the cytosol. Ring 1,2-phenylacetyl-CoA epoxidase (NADPH), encoded by (HAOEBK_05277 and HAOEBK_05278 and HAOEBK_05279) or (HAOEBK_05275 and HAOEBK_05276 and HAOEBK_05277 and HAOEBK_05278 and HAOEBK_05279). MetaNetX MNXR102314.
- Ring 1,2-epoxyphenylacetyl-CoA <=> 2-oxepin-2(3H)-ylideneacetyl-CoA in the cytosol. Ring 1,2-epoxyphenylacetyl-CoA isomerase (oxepin-CoA forming), encoded by HAOEBK_05268. MetaNetX MNXR103993.
- 2-oxepin-2(3H)-ylideneacetyl-CoA + 2 H2O + Nicotinamide adenine dinucleotide phosphate => 3-oxo-5,6-dehydrosuberyl-CoA + 2 H+ + Nicotinamide adenine dinucleotide phosphate - reduced in the cytosol. Oxepin-CoA hydrolase/ 3-oxo-5,6-dehydrosuberyl-CoA semialdehyde dehydrogenase (NADP+), encoded by HAOEBK_05273. Rhea 34875, 34876; MetaNetX MNXR102240.
- 3-oxo-5,6-dehydrosuberyl-CoA + Coenzyme A => 2,3-dehydroadipyl-CoA + Acetyl-CoA in the cytosol. 3-oxo-5,6-dehydrosuberyl-CoA thiolase (EC 2.3.1.223), encoded by (HAOEBK_02137 and HAOEBK_05268) or (HAOEBK_05268 and HAOEBK_05280). Rhea 34439, 34440; MetaNetX MNXR102241.
- 2,3-dehydroadipyl-CoA + H2O <=> (3S)-3-Hydroxyadipyl-CoA in the cytosol. 2,3-dehydroadipyl-CoA hydratase (EC 4.2.1.17), encoded by HAOEBK_05240 or HAOEBK_05966. Rhea 34863, 34864; MetaNetX MNXR97357.
- Acetoacetate + Acetyl-CoA => Acetoacetyl-CoA + Acetate in the cytosol. Acetyl-CoA:acetoacetyl-CoA transferase (EC 2.8.3.8, 2.8.3.9), encoded by HAOEBK_05239. Rhea 27806, 27807; KEGG R01359; MetaNetX MNXR95193.
- Acetyl-CoA + Hexanoate (n-C6:0) => Acetate + Hexanoyl-CoA (n-C6:0CoA) in the cytosol. Acetyl-CoA:hexanoate-CoA transferase (EC 2.8.3.8), encoded by HAOEBK_02139. MetaNetX MNXR100751.
- H2O + Phenylacetyl-CoA => Coenzyme A + H+ + Phenylacetic acid in the cytosol. Phenylacetyl-CoA thioesterase, encoded by HAOEBK_05269.
- H2O + Nicotinamide adenine dinucleotide phosphate + Propanal => 2 H+ + Nicotinamide adenine dinucleotide phosphate - reduced + Propionate (n-C3:0) in the cytosol. Aldehyde dehydrogenase (propanal, NADP), encoded by HAOEBK_04717. MetaNetX MNXR95754.
- ATP + Coenzyme A + Propionate (n-C3:0) => ADP + Phosphate + Propanoyl-CoA in the cytosol. Acetate-CoA ligase (ADP-forming) (EC 6.2.1.13), encoded by HAOEBK_05852. MetaNetX MNXR95221.
- Nicotinamide adenine dinucleotide phosphate + Propanoyl-CoA <=> H+ + Nicotinamide adenine dinucleotide phosphate - reduced + Propenoyl-CoA in the cytosol. Propanoyl-CoA:NADP+ 2-oxidoreductase (EC 1.3.1.-, 1.3.1.84), encoded by HAOEBK_05437. Rhea 26454, 26455; KEGG R00919; MetaNetX MNXR102415.
- Phosphate + Propanoyl-CoA => Coenzyme A + Propanoyl phosphate in the cytosol. Phosphate acetyltransferase (EC 2.3.1.222, 2.3.1.8), encoded by HAOEBK_01225 or HAOEBK_04140. Rhea 28046, 28047; KEGG R00921; MetaNetX MNXR102416.
- ADP + Propanoyl phosphate <=> ATP + Propionate (n-C3:0) in the cytosol. Propionate kinase (EC 2.7.2.15), encoded by HAOEBK_01516. MetaNetX MNXR95897.
- Allantoate + 2 H2O + 2 H+ => CO2 + 2 Ammonium + (-)-Ureidoglycolate in the cytosol. Allantoate amidohydrolase (EC 3.5.3.9), encoded by HAOEBK_04537 or HAOEBK_04927 or HAOEBK_05334. Rhea 32279, 32280; MetaNetX MNXR95768.
- D-Altronate => 2-Dehydro-3-deoxy-D-gluconate + H2O in the cytosol. Altronate hydrolase (EC 4.2.1.7), encoded by HAOEBK_05142. Rhea 15957, 15958; KEGG R01540; MetaNetX MNXR138045.
- 2-Dehydro-3-deoxy-D-gluconate + ATP => 2-Dehydro-3-deoxy-D-gluconate 6-phosphate + ADP + H+ in the cytosol. 2-dehydro-3-deoxygluconokinase (EC 2.7.1.178, 2.7.1.45), encoded by HAOEBK_01212 or HAOEBK_04809. Rhea 14797, 14798; KEGG R01541; MetaNetX MNXR138209.
- N-Acetyl-D-mannosamine + ATP => N-Acetyl-D-mannosamine 6-phosphate + ADP + H+ in the cytosol. N-acetyl-D-mannosamine kinase (EC 2.7.1.60), encoded by HAOEBK_01660 or HAOEBK_02429 or HAOEBK_05909. Rhea 25253, 25254; KEGG R02705; MetaNetX MNXR95805.
- L-Arginine + H2O => L-Citrulline + Ammonium in the cytosol. Arginine deiminase (EC 3.5.3.6), encoded by HAOEBK_02400. Rhea 19597, 19598; KEGG R00552; MetaNetX MNXR95941.
- L-ascorbate-6-phosphate + H2O => 3-keto-L-gulonate-6-phosphate + H+ in the cytosol. L-ascorbate 6-phosphate lactonase (EC 3.1.1.-), encoded by HAOEBK_05721. Rhea 28803, 28804; KEGG R07677; MetaNetX MNXR138067.
- 3-keto-L-gulonate-6-phosphate + H+ => CO2 + L-Xylulose 5-phosphate in the cytosol. 3-keto-L-gulonate 6-phosphate decarboxylase (EC 4.1.1.85), no gene assigned. Rhea 14353, 14354; KEGG R07125; MetaNetX MNXR100935.
- L-Xylulose 5-phosphate => L-Ribulose 5-phosphate in the cytosol. L-xylulose 5-phosphate 3-epimerase (EC 5.-.-.-, 5.1.3.22), no gene assigned. Rhea 18497, 18498; KEGG R03244; MetaNetX MNXR105224.
- L-Ribulose 5-phosphate <=> D-Xylulose 5-phosphate in the cytosol. L-ribulose-phosphate 4-epimerase (EC 5.1.3.4), no gene assigned. Rhea 22368, 22369; KEGG R05850; MetaNetX MNXR103434.
- H2O + Cyclic diguanosine monophosphate => H+ + 5-Phosphoguanylyl(3->5)guanosine in the cytosol. 3,5-cyclic-nucleotide phosphodiesterase, encoded by HAOEBK_00463 or HAOEBK_00918 or HAOEBK_02775 or HAOEBK_03026 or HAOEBK_04389 or HAOEBK_04702 or HAOEBK_04958 or HAOEBK_05205. MetaNetX MNXR96524.
- Trans-Cinnamate + H+ + Nicotinamide adenine dinucleotide - reduced + O2 => Cis-3-(3-carboxyethenyl)-3,5-cyclohexadiene-1,2-diol + Nicotinamide adenine dinucleotide in the cytosol. Cinnamate dioxygenase (EC 1.14.12.19), encoded by HAOEBK_02774 and HAOEBK_04862. Rhea 25058, 25059; KEGG R06783; MetaNetX MNXR96722.
- Cis-3-(3-carboxyethenyl)-3,5-cyclohexadiene-1,2-diol + Nicotinamide adenine dinucleotide => 2,3-dihydroxicinnamic acid + H+ + Nicotinamide adenine dinucleotide - reduced in the cytosol. 2,3-dihydroxycinnamate dehydrogenase (EC 1.3.1.87), no gene assigned. Rhea 25066, 25067; KEGG R06785; MetaNetX MNXR97378.
- 2,3-dihydroxicinnamic acid + O2 => H+ + 2-hydroxy-6-ketononatrienedioate in the cytosol. 2,3-dihydroxycinnamate 1,2-dioxygenase (EC 1.13.11.16), no gene assigned. KEGG R06788; MetaNetX MNXR97379.
- H2O + 2-hydroxy-6-ketononatrienedioate => Fumarate + H+ + 2-Oxopent-4-enoate in the cytosol. 2-hydroxy-6-ketononotrienedioate hydrolase (EC 3.7.1.14), encoded by HAOEBK_00584. MetaNetX MNXR138519.
- H2O + 2-Oxopent-4-enoate => 4-Hydroxy-2-oxopentanoate in the cytosol. 2-oxopent-4-enoate hydratase (EC 4.2.1.80), encoded by HAOEBK_00324 or HAOEBK_05319. Rhea 22580, 22581; MetaNetX MNXR126136.
- 4-Hydroxy-2-oxopentanoate => Acetaldehyde + Pyruvate in the cytosol. 4-hydroxy-2-oxopentanoate aldolase (EC 4.1.2.n4, 4.1.3.39), no gene assigned. KEGG R00750; MetaNetX MNXR100679.
- Acetaldehyde + H2O + Nicotinamide adenine dinucleotide => Acetate + 2 H+ + Nicotinamide adenine dinucleotide - reduced in the cytosol. Aldehyde dehydrogenase (acetaldehyde, NAD) (EC 1.2.1.3, 1.2.1.5), encoded by HAOEBK_00071 or HAOEBK_00227 or HAOEBK_00253 or HAOEBK_00951 or HAOEBK_01017 or HAOEBK_01177 or HAOEBK_01699 or HAOEBK_01808 or HAOEBK_02664 or HAOEBK_02993 or HAOEBK_04717 or HAOEBK_04852 or HAOEBK_05259 or HAOEBK_05267 or HAOEBK_05321. Rhea 25294, 25295; KEGG R00710; MetaNetX MNXR95749.
- Acetaldehyde + H2O + Nicotinamide adenine dinucleotide phosphate => Acetate + 2 H+ + Nicotinamide adenine dinucleotide phosphate - reduced in the cytosol. Aldehyde dehydrogenase (acetaldehyde, NADP) (EC 1.2.1.-, 1.2.1.4, 1.2.1.5), encoded by HAOEBK_00660 or HAOEBK_01699 or HAOEBK_02993 or HAOEBK_04717 or HAOEBK_05259 or HAOEBK_05542. Rhea 25298, 25299; KEGG R00711; MetaNetX MNXR95750.
- Cytidine + H2O => Cytosine + D-Ribose in the cytosol. Cytidine hydrolase (EC 3.2.2.3, 3.2.2.8), encoded by HAOEBK_02278 or HAOEBK_05233. Rhea 27958, 27959; KEGG R02137; MetaNetX MNXR97040.
- ATP + 2-Deoxy-5-keto-D-gluconic acid => ADP + 2-Deoxy-5-keto-D-gluconic acid 6-phosphate + H+ in the cytosol. 2-Deoxy-5-Keto-D-gluconate kinase (EC 2.7.1.92), encoded by HAOEBK_03205 or HAOEBK_03208. Rhea 13497, 13498; KEGG R05661; MetaNetX MNXR97071.
- 2-Deoxy-5-keto-D-gluconic acid 6-phosphate => Dihydroxyacetone phosphate + Malonate semialdehyde in the cytosol. 2-Deoxy-5-keto-D-gluconate 6-phosphate aldolase (EC 4.1.2.29), no gene assigned. Rhea 13177, 13178; KEGG R05378; MetaNetX MNXR97072.
- 2,3-diaminopropionate + H2O => 2 Ammonium + Pyruvate in the cytosol. 2,3-diaminopropionate amonnia lyase (EC 4.3.1.15), encoded by HAOEBK_00044. Rhea 22084, 22085; KEGG R00195; MetaNetX MNXR97138.
- 2,5-diketo-D-gluconate + H+ + Nicotinamide adenine dinucleotide phosphate - reduced => 2-Dehydro-L-gulonate + Nicotinamide adenine dinucleotide phosphate in the cytosol. 2,5-diketo-D-gluconate reductase, encoded by HAOEBK_03045 or HAOEBK_05706. MetaNetX MNXR97489.
- 2-Dehydro-L-gulonate + H+ + Nicotinamide adenine dinucleotide phosphate - reduced => D-Gluconate + Nicotinamide adenine dinucleotide phosphate in the cytosol. 2-Dehydro-L-gulonate reductase to gluconate (NADPH), no gene assigned. MetaNetX MNXR94786.
- D-Gluconate + Nicotinamide adenine dinucleotide <=> 5-Dehydro-D-gluconate + H+ + Nicotinamide adenine dinucleotide - reduced in the cytosol. 5-keto-D-gluconate 5-reductase, encoded by HAOEBK_00496 or HAOEBK_01718.
- 5-Dehydro-D-gluconate + H+ + Nicotinamide adenine dinucleotide phosphate - reduced => D-Gluconate + Nicotinamide adenine dinucleotide phosphate in the cytosol. 5-dehydro-D-gluconate reductase (EC 1.1.1.69), encoded by HAOEBK_00496. Rhea 23936, 23937; KEGG R01740; MetaNetX MNXR95065.
- ATP + D-Gluconate => 6-Phospho-D-gluconate + ADP + H+ in the cytosol. Gluconokinase (EC 2.7.1.12), encoded by HAOEBK_00296 or HAOEBK_00495. Rhea 19433, 19434; KEGG R01737; MetaNetX MNXR100390.
- 6-Phospho-D-gluconate + H2O => D-Gluconate + Phosphate in the cytosol. Phosphogluconate phosphatase, encoded by HAOEBK_02930.
- 5-Dehydro-D-gluconate + H+ + Nicotinamide adenine dinucleotide - reduced <=> L-Idonate + Nicotinamide adenine dinucleotide in the cytosol. L-idonate 5-dehydrogenase (EC 1.1.1.264, 1.1.1.366), encoded by HAOEBK_00497. Rhea 21172, 21173; KEGG R05683; MetaNetX MNXR100801.
- 5-Dehydro-D-gluconate + H+ + Nicotinamide adenine dinucleotide phosphate - reduced => L-Idonate + Nicotinamide adenine dinucleotide phosphate in the cytosol. L-indonate 5-dehydrogenase (NADP) (EC 1.1.1.264), encoded by HAOEBK_00497. Rhea 21176, 21177; KEGG R05684; MetaNetX MNXR100802.
- ATP + Deoxyribose => 2-Deoxy-D-ribose 5-phosphate + ADP + H+ in the cytosol. Deoxyribokinase (EC 2.7.1.15), encoded by HAOEBK_01665. KEGG R02750; MetaNetX MNXR97781.
- 2-Deoxy-D-ribose 5-phosphate => Acetaldehyde + Glyceraldehyde 3-phosphate in the cytosol. Deoxyribose-phosphate aldolase (EC 4.1.2.4), encoded by HAOEBK_02029. Rhea 12821, 12822; KEGG R01066; MetaNetX MNXR97787.
- 2-Deoxy-D-ribose 1-phosphate <=> 2-Deoxy-D-ribose 5-phosphate in the cytosol. Phosphopentomutase 2 (deoxyribose) (EC 5.4.2.7), encoded by HAOEBK_02024. Rhea 25205, 25206; KEGG R02749; MetaNetX MNXR103116.
- D-Fructose 1-phosphate + H2O => D-Fructose + Phosphate in the cytosol. D-fructose 1-phosphate phosphatase, encoded by HAOEBK_01996.
- H2O + Sucrose 6-phosphate => D-Fructose + D-Glucose 6-phosphate in the cytosol. Beta-fructofuranosidase (EC 3.2.1.26), encoded by HAOEBK_00319. KEGG R03921; MetaNetX MNXR99590.
- Fructoselysine Phosphate + H2O <=> D-Glucose 6-phosphate + L-Lysine in the cytosol. Fructoselysine phosphate deglycase, encoded by HAOEBK_01673. MetaNetX MNXR99653.
- D-Glucose 1-phosphate <=> D-Glucose 6-phosphate in the cytosol. Phosphoglucomutase (EC 5.4.2.2, 5.4.2.5, 5.4.2.8), encoded by HAOEBK_05159. KEGG R08639; MetaNetX MNXR102548.
- D-Glucose 6-phosphate + UDPglucose => H+ + Alpha,alpha'-Trehalose 6-phosphate + UDP in the cytosol. Alpha,alpha-trehalose-phosphate synthase (UDP-forming) (EC 2.4.1.15), encoded by HAOEBK_01917. Rhea 18889, 18890; KEGG R00836, R06043; MetaNetX MNXR143415.
- H2O + Alpha,alpha'-Trehalose 6-phosphate => D-Glucose 6-phosphate + D-Glucose in the cytosol. Trehalose-6-phosphate hydrolase (EC 3.2.1.122, 3.2.1.93), encoded by HAOEBK_02580 or HAOEBK_04800. Rhea 23008, 23009; KEGG R00837, R06113; MetaNetX MNXR104925.
- H2O + Alpha,alpha'-Trehalose 6-phosphate => Phosphate + Trehalose in the cytosol. Trehalose-phosphatase (EC 3.1.3.12), encoded by HAOEBK_01516. Rhea 23420, 23421; KEGG R02778, R06228; MetaNetX MNXR104926.
- Trehalose <=> Maltose in the cytosol. Maltose trehalose isomerase (EC 5.4.99.16), no gene assigned. Rhea 15145, 15146; KEGG R01557, R06218; MetaNetX MNXR101757.
- ATP + D-Fructose 1-phosphate => ADP + D-Fructose 1,6-bisphosphate + H+ in the cytosol. Fructose-1-phosphate kinase (EC 2.7.1.56), encoded by HAOEBK_01665. Rhea 14213, 14214; MetaNetX MNXR99652.
- ATP + Fructoselysine => ADP + Fructoselysine Phosphate + H+ in the cytosol. Fructoselysine Kinase, encoded by HAOEBK_01672. MetaNetX MNXR99655.
- Glycerol 2-phosphate + H2O => Glycerol + Phosphate in the cytosol. Glycerol-2-phosphate phosphatase (EC 3.1.3.19), encoded by HAOEBK_05059. Rhea 13105, 13106; KEGG R01043; MetaNetX MNXR99852.
- Glycerol 2-phosphate + H2O => Glycerol + Phosphate in the periplasm. Glycerol 2-phosphate phosphatase (periplasmic) (EC 3.1.3.19), encoded by HAOEBK_01451. Rhea 13105, 13106; KEGG R01043; MetaNetX MNXR99852.
- D-Galactarate => 5-Dehydro-4-deoxy-D-glucarate + H2O in the cytosol. Galactarate dehydratase (EC 4.2.1.42), encoded by HAOEBK_00057. Rhea 16005, 16006; KEGG R05608; MetaNetX MNXR99955.
- 5-Dehydro-4-deoxy-D-glucarate => 2-Hydroxy-3-oxopropanoate + Pyruvate in the cytosol. 5-dehydro-4-deoxyglucarate aldolase (EC 4.1.2.20), encoded by HAOEBK_00991 or HAOEBK_01066 or HAOEBK_05881. Rhea 27726, 27727; KEGG R02754; MetaNetX MNXR100219.
- Hydroxypyruvate <=> 2-Hydroxy-3-oxopropanoate in the cytosol. Hydroxypyruvate isomerase (EC 5.3.1.22), encoded by HAOEBK_01948. Rhea 11952, 11953; KEGG R01394; MetaNetX MNXR100692.
- 2-Hydroxy-3-oxopropanoate + H+ + Nicotinamide adenine dinucleotide - reduced <=> (R)-Glycerate + Nicotinamide adenine dinucleotide in the cytosol. Tartronate semialdehyde reductase (EC 1.1.1.60), encoded by HAOEBK_01949. Rhea 18845, 18846; KEGG R01745; MetaNetX MNXR100682.
- D-Galactonate => 2-Dehydro-3-deoxy-D-galactonate + H2O in the cytosol. Galactonate dehydratase (EC 4.2.1.140, 4.2.1.6), encoded by HAOEBK_05140. Rhea 18649, 18650; KEGG R03033; MetaNetX MNXR99957.
- 2-Dehydro-3-deoxy-D-galactonate + ATP => 2-Dehydro-3-deoxy-D-galactonate 6-phosphate + ADP + H+ in the cytosol. 2-dehydro-3-deoxygalactonokinase (EC 2.7.1.178, 2.7.1.58), encoded by HAOEBK_02805. Rhea 16525, 16526; KEGG R03387; MetaNetX MNXR97213.
- Galactitol 1-phosphate + Nicotinamide adenine dinucleotide <=> H+ + Nicotinamide adenine dinucleotide - reduced + D-Tagatose 6-phosphate in the cytosol. Galactitol-1-phosphate dehydrogenase (EC 1.1.1.251), encoded by HAOEBK_01088 or HAOEBK_01176. KEGG R05571; MetaNetX MNXR100275.
- ATP + D-Tagatose 6-phosphate => ADP + H+ + D-Tagatose 1,6-biphosphate in the cytosol. Phosphofructokinase (EC 2.7.1.11, 2.7.1.144, 2.7.1.56), encoded by HAOEBK_00275. Rhea 12420, 12421; KEGG R03236; MetaNetX MNXR102509.
- D-Glucuronate <=> D-Fructuronate in the cytosol. Glucuronate isomerase (D-glucuronate) (EC 5.3.1.12), no gene assigned. Rhea 13049, 13050; KEGG R01482; MetaNetX MNXR100468.
- D-Mannonate + Nicotinamide adenine dinucleotide <=> D-Fructuronate + H+ + Nicotinamide adenine dinucleotide - reduced in the cytosol. Mannonate oxidoreductase (EC 1.1.1.57), encoded by HAOEBK_04912. Rhea 15729, 15730; KEGG R02454; MetaNetX MNXR101389.
- D-Galacturonate <=> D-Tagaturonate in the cytosol. Glucuronate isomerase (D-galacturonate) (EC 5.3.1.12), no gene assigned. KEGG R01983; MetaNetX MNXR100469.
- D-Altronate + Nicotinamide adenine dinucleotide <=> H+ + Nicotinamide adenine dinucleotide - reduced + D-Tagaturonate in the cytosol. Tagaturonate reductase (EC 1.1.1.58), encoded by HAOEBK_05882. Rhea 17813, 17814; KEGG R02555; MetaNetX MNXR104710.
- 3-Phosphohydroxypyruvate + H2O => Hydroxypyruvate + Phosphate in the cytosol. 3-phosphohydroxypyruvate phosphatase, encoded by HAOEBK_04749.
- H+ + Hydroxypyruvate + Nicotinamide adenine dinucleotide - reduced => (R)-Glycerate + Nicotinamide adenine dinucleotide in the cytosol. Hydroxypyruvate reductase (NADH) (EC 1.1.1.26, 1.1.1.29, 1.1.1.81), encoded by HAOEBK_01616 or HAOEBK_01993 or HAOEBK_02007 or HAOEBK_05012. Rhea 17905, 17906; KEGG R01388; MetaNetX MNXR100325.
- H+ + Hydroxypyruvate + Nicotinamide adenine dinucleotide phosphate - reduced => (R)-Glycerate + Nicotinamide adenine dinucleotide phosphate in the cytosol. Hydroxypyruvate reductase (NADPH) (EC 1.1.1.79, 1.1.1.81), encoded by HAOEBK_02007 or HAOEBK_05012 or HAOEBK_05251. Rhea 18657, 18658; KEGG R01392; MetaNetX MNXR100336.
- 2-Inosose + H+ + Nicotinamide adenine dinucleotide phosphate - reduced => Myo-Inositol + Nicotinamide adenine dinucleotide phosphate in the cytosol. Ketoinositol reductase, encoded by HAOEBK_03210 or HAOEBK_04869. MetaNetX MNXR100838.
- H2O + Lactose => D-Galactose + D-Glucose in the periplasm. B-galactosidase (EC 3.2.1.108, 3.2.1.23), no gene assigned. Rhea 10076, 10077; KEGG R01100, R06114; MetaNetX MNXR101000.
- D-Malate + Nicotinamide adenine dinucleotide => CO2 + Nicotinamide adenine dinucleotide - reduced + Pyruvate in the cytosol. Malate decarboxylating oxidoreductase (decarboxylating) (EC 1.1.1.83), encoded by HAOEBK_00336. Rhea 18365, 18366; KEGG R00215; MetaNetX MNXR101339.
- 2-Methylcitrate => Cis-2-Methylaconitate + H2O in the cytosol. 2-methylcitrate dehydratase (EC 4.2.1.79), no gene assigned. Rhea 17725, 17726; KEGG R04424; MetaNetX MNXR101413.
- Cis-2-Methylaconitate + H2O <=> Methylisocitrate in the cytosol. 2-methylisocitrate dehydratase (EC 4.2.1.99), encoded by HAOEBK_00489 or HAOEBK_05733. Rhea 17941, 17942; KEGG R04425; MetaNetX MNXR101580.
- H2O + Maltoheptaose => D-Glucose + Maltohexaose in the cytosol. Maltodextrin glucosidase (maltoheptaose) (EC 3.2.1.20), encoded by HAOEBK_04800. MetaNetX MNXR101623.
- H2O + Maltohexaose => D-Glucose + Maltopentaose in the cytosol. Maltodextrin glucosidase (maltohexaose) (EC 3.2.1.20), encoded by HAOEBK_04800. MetaNetX MNXR101622.
- H2O + Maltopentaose => D-Glucose + Maltotetraose in the cytosol. Maltodextrin glucosidase (maltopentaose) (EC 3.2.1.20, 3.2.1.74), encoded by HAOEBK_04800. MetaNetX MNXR101621.
- H2O + Maltotetraose => D-Glucose + Maltotriose in the cytosol. Maltodextrin glucosidase (maltotetraose), encoded by HAOEBK_04800. MetaNetX MNXR101620.
- H2O + Maltotriose => D-Glucose + Maltose in the cytosol. Maltodextrin glucosidase (maltotriose) (EC 3.2.1.20), encoded by HAOEBK_04800. MetaNetX MNXR101619.
- Maltotetraose => Maltosyltrehalose in the cytosol. Maltooligosyltrehalose synthase (maltotetraose), encoded by HAOEBK_05347. MetaNetX MNXR101711.
- H2O + Maltosyltrehalose => Maltose + Trehalose in the cytosol. Maltooligosyltrehalose trehalohydrolase (maltosyltrehalose), encoded by HAOEBK_05345. MetaNetX MNXR101706.
- Maltopentaose => Maltotriosyltrehalose in the cytosol. Maltooligosyltrehalose synthase (maltopentaose), encoded by HAOEBK_05347. MetaNetX MNXR101712.
- H2O + Maltotriosyltrehalose => Maltotriose + Trehalose in the cytosol. Maltooligosyltrehalose trehalohydrolase (maltotriosyltrehalose), no gene assigned. MetaNetX MNXR101707.
- Maltohexaose => Maltotetraosyltrehalose in the cytosol. Maltooligosyltrehalose synthase (maltohexaose), encoded by HAOEBK_05347. MetaNetX MNXR101713.
- H2O + Maltotetraosyltrehalose => Maltotetraose + Trehalose in the cytosol. Maltooligosyltrehalose trehalohydrolase (maltotetraosyltrehalose), no gene assigned. MetaNetX MNXR101708.
- Succinyl-CoA => (R)-Methylmalonyl-CoA in the cytosol. Methylmalonyl-CoA mutase (EC 5.4.99.2), encoded by HAOEBK_03033 and HAOEBK_03034. Rhea 22888, 22889; KEGG R00833; MetaNetX MNXR101661.
- (R)-Methylmalonyl-CoA <=> (S)-Methylmalonyl-CoA in the cytosol. Methylmalonyl-CoA epimerase (EC 5.1.99.1), encoded by HAOEBK_05633. Rhea 20553, 20554; KEGG R02765; MetaNetX MNXR101657.
- D-Mannonate => 2-Dehydro-3-deoxy-D-gluconate + H2O in the cytosol. D-mannonate hydrolyase (EC 4.2.1.8), encoded by HAOEBK_01042 or HAOEBK_01048. Rhea 20097, 20098; KEGG R05606; MetaNetX MNXR138624.
- Maltoheptaose => Maltopentaosyltrehalose in the cytosol. Maltooligosyltrehalose synthase (maltoheptaose), encoded by HAOEBK_05347. MetaNetX MNXR101714.
- H2O + Maltopentaosyltrehalose => Maltopentaose + Trehalose in the cytosol. Maltooligosyltrehalose trehalohydrolase (maltopentaosyltrehalose), no gene assigned. MetaNetX MNXR101709.
- 2-Phosphoglycolate + H2O => Glycolate + Phosphate in the cytosol. Phosphoglycolate phosphatase (EC 3.1.3.18), encoded by HAOEBK_03714 or HAOEBK_04162 or HAOEBK_05325. Rhea 14369, 14370; KEGG R01334; MetaNetX MNXR102543.
- Glycolate + Ubiquinone-8 => Glyoxylate + Ubiquinol-8 in the cytosol. Glycolate oxidase, encoded by HAOEBK_02758 and HAOEBK_02760. MetaNetX MNXR100339.
- L-Glutamate + Glyoxylate => 2-Oxoglutarate + Glycine in the cytosol. Glycine transaminase (EC 2.6.1.4, 2.6.1.44), encoded by HAOEBK_00325. Rhea 14089, 14090; KEGG R00372; MetaNetX MNXR100364.
- Glycolate + Menaquinone 8 => Glyoxylate + Menaquinol 8 in the cytosol. Glycolate oxidase, encoded by HAOEBK_00030 or (HAOEBK_02758 and HAOEBK_02760). MetaNetX MNXR100340.
- 2-Demethylmenaquinone 8 + Glycolate => 2-Demethylmenaquinol 8 + Glyoxylate in the cytosol. Glycolate oxidase, encoded by HAOEBK_02758 and HAOEBK_02760. MetaNetX MNXR100341.
- D-Mannose 1-phosphate <=> D-Mannose 6-phosphate in the cytosol. Phosphomannomutase (EC 5.4.2.8), encoded by HAOEBK_02077. Rhea 11140, 11141; KEGG R01818; MetaNetX MNXR101729.
- H2O + Alpha-D-Ribose 5-phosphate => Phosphate + D-Ribose in the periplasm. Ribose 5-phosphate phosphatase, encoded by HAOEBK_01451. MetaNetX MNXR103410.
- L-Rhamnose <=> L-Rhamnulose in the cytosol. L-rhamnose isomerase (EC 5.3.1.14), encoded by HAOEBK_02505. Rhea 23160, 23161; KEGG R02437; MetaNetX MNXR104038.
- ATP + L-Rhamnulose => ADP + H+ + L-Rhamnulose 1-phosphate in the cytosol. Rhamnulokinase (EC 2.7.1.5), no gene assigned. Rhea 20117, 20118; KEGG R03014; MetaNetX MNXR104039.
- H2O + D-Ribulose 5-phosphate => Phosphate + D-Ribulose in the cytosol. Ribulose-5-Phosphate Phosphatase, encoded by HAOEBK_01996.
- H2O + Sucrose => D-Fructose + D-Glucose in the cytosol. Sucrose hydrolyzing enzyme (EC 2.4.1.10, 2.4.1.4, 2.4.1.9, 3.2.1.10, 3.2.1.20, 3.2.1.26, 3.2.1.48), encoded by HAOEBK_00319 or HAOEBK_04800. KEGG R00801, R06087; MetaNetX MNXR104638.
- UDPglucose <=> UDPgalactose in the cytosol. UDPglucose 4-epimerase (EC 5.1.3.2), encoded by HAOEBK_00457 or HAOEBK_01251 or HAOEBK_02348 or HAOEBK_02411 or HAOEBK_05727 or HAOEBK_06258. Rhea 22168, 22169; KEGG R00291; MetaNetX MNXR143428.
- H2O + Uridine => D-Ribose + Uracil in the cytosol. Uridine hydrolase (EC 3.2.2.3), encoded by HAOEBK_02278 or HAOEBK_05233. Rhea 15577, 15578; KEGG R01080; MetaNetX MNXR105161.
- Flavin adenine dinucleotide oxidized + Pentanoyl-CoA <=> Flavin adenine dinucleotide reduced + Pent-2-enoyl-CoA in the cytosol. Acyl-CoA dehydrogenase (pentanoyl-CoA), encoded by HAOEBK_00205 or HAOEBK_00257 or HAOEBK_01184 or HAOEBK_01292 or HAOEBK_04544. Rhea 43456, 43457; MetaNetX MNXR105196.
- D-Xylose <=> D-Xylulose in the cytosol. Xylose isomerase (EC 5.3.1.5), encoded by HAOEBK_05213. Rhea 22816, 22817; KEGG R01432; MetaNetX MNXR105253.
- ATP + D-Xylulose => ADP + H+ + D-Xylulose 5-phosphate in the cytosol. Xylulokinase (EC 2.7.1.17), encoded by HAOEBK_05214 or HAOEBK_05380. Rhea 10964, 10965; KEGG R01639; MetaNetX MNXR105255.
- ATP + L-Xylulose => ADP + H+ + L-Xylulose 5-phosphate in the cytosol. L-xylulokinase (EC 2.7.1.53), encoded by HAOEBK_00117. Rhea 18869, 18870; KEGG R01901; MetaNetX MNXR138925.
- Gamma-glutamyl-gamma-butyraldehyde + H2O + Nicotinamide adenine dinucleotide phosphate <=> Gamma-glutamyl-gamma aminobutyric acid + 2 H+ + Nicotinamide adenine dinucleotide phosphate - reduced in the cytosol. Gamma-glutamyl-gamma aminobutyric acid dehydrogenase (EC 1.2.1.-), encoded by HAOEBK_05321. Rhea 28410, 28411; KEGG R07418; MetaNetX MNXR100113.
- Gamma-glutamyl-gamma aminobutyric acid + H2O => 4-Aminobutanoate + L-Glutamate in the cytosol. Gamma-glutamyl-gamma-aminobutyric acid hydrolase (EC 3.5.1.94), encoded by HAOEBK_01431 or HAOEBK_05179. Rhea 19737, 19738; KEGG R07419; MetaNetX MNXR100114.
- ATP + L-Glutamate + Putrescine => ADP + Gamma-glutamyl-putrescine + H+ + Phosphate in the cytosol. Gamma glutamyl putrescine synthase (EC 6.3.1.11), encoded by HAOEBK_00013 or HAOEBK_00086 or HAOEBK_02587 or HAOEBK_03190 or HAOEBK_05768. MetaNetX MNXR100132.
- Gamma-glutamyl-putrescine + H2O + O2 => Gamma-glutamyl-gamma-butyraldehyde + Hydrogen peroxide + Ammonium in the cytosol. Gamma glutamyl putrescine oxidase, encoded by HAOEBK_01669 or HAOEBK_01707 or HAOEBK_02586 or HAOEBK_05769. MetaNetX MNXR100131.